Sulfur cycle - Buchnera aphidicola JF99 (Acyrthosiphon pisum)
KEGG pathway bajc01320
Organism: Buchnera aphidicola JF99 (Acyrthosiphon pisum) (Prokaryotes > Bacteria > Enterobacteria > Buchnera)
Projected from a reference pathway through KEGG orthologs, so not all of it need apply to this organism.
Class: Pathway map

[Assimilatory sulfate reduction, sulfate => H2S (module M00176, complete in this genome)]
1) Sulfate => Adenylyl sulfate. ATP + Sulfate <=> Diphosphate + Adenylyl sulfate (R00529, EC 2.7.7.4). Catalysed by sulfate adenylyltransferase subunit 1: CWS_02205; sulfate adenylyltransferase subunit 2: CWS_02210.
2) Adenylyl sulfate => 3'-Phosphoadenylyl sulfate. ATP + Adenylyl sulfate <=> ADP + 3'-Phosphoadenylyl sulfate (R00509, EC 2.7.1.25). Catalysed by adenylylsulfate kinase: CWS_02200.
3) 3'-Phosphoadenylyl sulfate => Sulfite. Thioredoxin + 3'-Phosphoadenylyl sulfate <=> Thioredoxin disulfide + Sulfite + Adenosine 3',5'-bisphosphate (R02021, EC 1.8.4.8). Catalysed by phosphoadenosine phosphosulfate reductase: CWS_02225.
4) Sulfite => Hydrogen sulfide. Hydrogen sulfide + 3 NADP+ + 3 H2O <=> Sulfite + 3 NADPH + 3 H+ (R00858, EC 1.8.1.2). Catalysed by sulfite reductase (NADPH) flavoprotein alpha-component: CWS_02235; sulfite reductase (NADPH) hemoprotein beta-component: CWS_02230.

[Further reactions]
  Hydrogen sulfide => L-Cysteine. O-Acetyl-L-serine + Hydrogen sulfide <=> L-Cysteine + Acetate (R00897, EC 2.5.1.47). Catalysed by cysteine synthase: CWS_00315.

[Modules complete in this genome]
  Cysteine biosynthesis, serine => cysteine (M00021)
  Assimilatory sulfate reduction, sulfate => H2S (M00176)
